Citrate cycle (TCA cycle) in Rhodopseudomonas palustris BisB18
Subsystem of KBase model GCF_000013745.1, a genome-scale metabolic model of Rhodopseudomonas palustris BisB18. It holds 11 reactions and 11 genes.
The model file names no subsystems; reactions are grouped by the subsystem or pathway that their identifiers have in BiGG, VMH, KEGG or MetaCyc, so a group may be only a fragment of its pathway.

- NAD + L-Malate <-> NADH + Oxaloacetate + H+ in the cytosol. (S)-malate:NAD+ oxidoreductase (EC 1.1.1.299, 1.1.1.37), encoded by RPC_RS00990 and RPC_RS22980.
- H2O + Acetyl-CoA + Oxaloacetate -> CoA + H+ + Citrate in the cytosol. acetyl-CoA:oxaloacetate C-acetyltransferase (thioester-hydrolysing) (EC 2.3.3.1, 2.3.3.16, 2.3.3.3), encoded by RPC_RS12255.
- Citrate <-> H2O + cis-Aconitate in the cytosol. citrate hydro-lyase (cis-aconitate-forming) (EC 4.2.1.3, 4.2.1.4), encoded by RPC_RS01040.
- Isocitrate <-> H2O + cis-Aconitate in the cytosol. isocitrate hydro-lyase (cis-aconitate-forming) (EC 4.2.1.3), encoded by RPC_RS01040.
- ATP + CoA + Succinate <-> ADP + Phosphate + Succinyl-CoA in the cytosol. Succinate:CoA ligase (ADP-forming) (EC 6.2.1.5), encoded by RPC_RS00985 and RPC_RS00980.
- Succinyl-CoA + Dihydrolipoamide <-> CoA + S-Succinyldihydrolipoamide in the cytosol. succinyl-CoA:enzyme N6-(dihydrolipoyl)lysine S-succinyltransferase (EC 2.3.1.61), encoded by RPC_RS00970.
- Lipoamide + 3-Carboxy-1-hydroxypropyl-ThPP <-> TPP + S-Succinyldihydrolipoamide in the cytosol. 3-Carboxy-1-hydroxypropyl-ThPP:lipoamde (EC 1.2.4.2), encoded by RPC_RS00975.
- 2-Oxoglutarate + TPP + H+ -> CO2 + 3-Carboxy-1-hydroxypropyl-ThPP in the cytosol. 2-Oxoglutarate:Thiamin diphosphate 2-oxidoreductase(decarboxylating (EC 1.2.4.2), encoded by RPC_RS00975.
- L-Malate <-> H2O + Fumarate in the cytosol. (S)-malate hydro-lyase (fumarate-forming) (EC 4.2.1.2), encoded by RPC_RS07710 or RPC_RS16420.
- NADP + Isocitrate <-> NADPH + H+ + Oxalosuccinate in the cytosol. Isocitrate:NADP+ oxidoreductase (decarboxylating) (EC 1.1.1.42), encoded by RPC_RS07920.
- H+ + Oxalosuccinate -> CO2 + 2-Oxoglutarate in the cytosol. oxalosuccinate carboxy-lyase (2-oxoglutarate-forming) (EC 1.1.1.42, 4.1.1.-), encoded by RPC_RS07920.

Genes: RPC_RS07920, RPC_RS00975, RPC_RS00970, RPC_RS00990, RPC_RS22980, RPC_RS00985, RPC_RS00980, RPC_RS07710, RPC_RS16420, RPC_RS01040, RPC_RS12255